One subsystem of AGORA2 Staphylococcus aureus subsp aureus HO 5096 0412, a genome-scale metabolic model of Staphylococcus aureus subsp aureus HO 5096 0412, version 2.01: 11 reactions and 10 genes.

- apoprotein + CoA => acyl carrier protein + H+ + adenosine 3,5-bismonophosphate(4-) in the cytosol. acyl-carrier protein synthase (EC 2.7.8.7), encoded by SAEMRSA15_RS10915. MetaNetX MNXR81542.
- 3-methyl-2-oxobutanoate + H2O + 5,10-Methylenetetrahydrofolate => 2-Dehydropantoate + 5,6,7,8-Tetrahydrofolate in the cytosol. 3-methyl-2-oxobutanoate hydroxymethyltransferase (EC 2.1.2.11), encoded by 1074252.3.2539.peg. MetaNetX MNXR3626.
- 2-Dehydropantoate + H+ + NADPH => NADP+ + (R)-Pantoate in the cytosol. 2-dehydropantoate 2-reductase (EC 1.1.1.169), encoded by 1074252.3.2375.peg or 1074252.3.2540.peg.
- beta-alanine + ATP + (R)-Pantoate => AMP + H+ + (R)-Pantothenate + Diphosphate in the cytosol. pantothenate synthase (EC 6.3.2.1), encoded by 1074252.3.2538.peg. MetaNetX MNXR4088.
- ATP + (R)-Pantothenate => D-4-Phosphopantothenate + ADP + H+ in the cytosol. Pantothenate Kinase (EC 2.7.1.33), encoded by 1074252.3.2066_8.peg. Rhea 16376; KEGG R03018; MetaNetX MNXR103050.
- D-4-Phosphopantothenate + ATP + L-cysteine => N-((R)-4-Phosphopantothenoyl)-L-cysteine + AMP + H+ + Diphosphate in the cytosol. Phosphopantothenate-Cysteine Ligase (EC 6.3.2.-, 6.3.2.5), encoded by SAEMRSA15_RS05620. Rhea 25159; KEGG R04230; MetaNetX MNXR103120.
- N-((R)-4-Phosphopantothenoyl)-L-cysteine + H+ => CO2 + Pantetheine 4-phosphate in the cytosol. Phosphopantothenoylcysteine Decarboxylase (EC 4.1.1.36), encoded by 1074252.3.1063.peg. Rhea 16796; KEGG R03269; MetaNetX MNXR103098.
- ATP + H+ + Pantetheine 4-phosphate => Dephospho-CoA + Diphosphate in the cytosol. Phosphopantetheine Adenylyltransferase (Ec 2.7.7.3), encoded by 1074252.3.969_15.peg. MetaNetX MNXR4514.
- ATP + Dephospho-CoA => ADP + CoA + H+ in the cytosol. Dephospho Coenzyme A Kinase (EC 2.7.1.24), encoded by 1074252.3.1624_12.peg. Rhea 18248; KEGG R00130; MetaNetX MNXR97762.
- ATP + pantetheine <=> ADP + H+ + Pantetheine 4-phosphate in the cytosol. ATP:Pantothenate 4-Phosphotransferase (EC 2.7.1.33), encoded by 1074252.3.2066_8.peg. MetaNetX MNXR5843.
- D-4-Phosphopantothenate + CTP + L-cysteine => N-((R)-4-Phosphopantothenoyl)-L-cysteine + CMP + H+ + Diphosphate in the cytosol. (R)-4-Phosphopantothenate:L-Cysteine Ligase Ec:6.3.2.5, encoded by 1074252.3.1063.peg. MetaNetX MNXR4400.

Subsystem: CoA synthesis